One subsystem of Path2Models BMID000000142577, a genome-scale metabolic model of Listeria monocytogenes SLCC2540: 42 reactions and 14 genes.
The model assigns no subsystems; reactions are grouped by the KEGG pathway of their KEGG reaction, so a group may be only a fragment of its pathway. Arrows are two-way because the pipeline did not curate directions.

1. Hexadecanoyl-[acyl-carrier protein]:malonyl-CoA C-acyltransferase(decarboxylating, oxoacyl- and enoyl-reducing), EC 1.3.1.9, 2.3.1.86
   H(+) + NADH(2-) + trans-Hexadec-2-enoyl-[acp] ⇌ NAD(+) + palmitoyl-[acyl-carrier protein]  (intracellular)
   Genes: LMOSLCC2540_0813 or LMOSLCC2540_0969 or LMOSLCC2540_1771

2. Hexadecanoyl-[acyl-carrier protein:malonyl-CoA C-acyltransferase(decarboxylating, oxoacyl- and enoyl-reducing and thioester-hydrolysing), EC 1.3.1.10, 2.3.1.85
   H(+) + trans-Hexadec-2-enoyl-[acp] + NADPH ⇌ NADP(+) + palmitoyl-[acyl-carrier protein]  (intracellular)
   Genes: LMOSLCC2540_1771 or LMOSLCC2540_0813 or LMOSLCC2540_0969

3. R07762, EC 2.3.1.179, 2.3.1.199, 2.3.1.41
   CO(2) + 3-Oxostearoyl-[acp] + holo-[acyl-carrier protein] ⇌ carboxyacetyl-[acyl-carrier protein] + palmitoyl-[acyl-carrier protein]  (intracellular)
   Genes: LMOSLCC2540_2300

4. Acyl-[acyl-carrier-protein]:malonyl-[acyl-carrier-protein] C-acyltransferase (decarboxylating), EC 2.3.1.179, 2.3.1.180, 2.3.1.41, 2.3.1.85, 2.3.1.86
   acetyl-[acyl-carrier protein] + carboxyacetyl-[acyl-carrier protein] ⇌ acetoacetyl-[acyl-carrier protein] + CO(2) + holo-[acyl-carrier protein]  (intracellular)
   Genes: LMOSLCC2540_2301 or LMOSLCC2540_2300

5. acetyl-CoA:[acyl-carrier-protein] S-acetyltransferase, EC 2.3.1.179, 2.3.1.180, 2.3.1.38, 2.3.1.41, 2.3.1.85, 2.3.1.86
   CoA + acetyl-[acyl-carrier protein] ⇌ acetyl-CoA(4-) + holo-[acyl-carrier protein]  (intracellular)
   Genes: LMOSLCC2540_2301

6. Tetradecanoyl-[acyl-carrier protein]:malonyl-[acyl-carrier-protein] C-acyltransferase (decarboxylating), EC 2.3.1.179, 2.3.1.180, 2.3.1.41, 2.3.1.85, 2.3.1.86
   CO(2) + 3-oxopalmitoyl-[acyl-carrier protein] + holo-[acyl-carrier protein] ⇌ carboxyacetyl-[acyl-carrier protein] + myristoyl-[acyl-carrier protein]  (intracellular)
   Genes: LMOSLCC2540_2300

7. dodecanoyl-[acyl-carrier-protein]:malonyl-[acyl-carrier-protein] C-acyltransferase (decarboxylating), EC 2.3.1.179, 2.3.1.180, 2.3.1.41, 2.3.1.85, 2.3.1.86
   CO(2) + 3-Oxotetradecanoyl-[acp] + holo-[acyl-carrier protein] ⇌ carboxyacetyl-[acyl-carrier protein] + a dodecanoyl-[acp]  (intracellular)
   Genes: LMOSLCC2540_2300

8. Dodecanoyl-[acyl-carrier protein]:malonyl-CoA C-acyltransferase(decarboxylating, oxoacyl- and enoyl-reducing), EC 1.3.1.9, 2.3.1.86
   H(+) + NADH(2-) + trans-Dodec-2-enoyl-[acp] ⇌ a dodecanoyl-[acp] + NAD(+)  (intracellular)
   Genes: LMOSLCC2540_0813 or LMOSLCC2540_0969 or LMOSLCC2540_1771

9. Dodecanoyl-[acyl-carrier protein]: malonyl-CoA C-acyltransferase(decarboxylating, oxoacyl- and enoyl-reducing and thioester-hydrolysing), EC 1.3.1.10, 2.3.1.85
   H(+) + trans-Dodec-2-enoyl-[acp] + NADPH ⇌ NADP(+) + a dodecanoyl-[acp]  (intracellular)
   Genes: LMOSLCC2540_1771 or LMOSLCC2540_0813 or LMOSLCC2540_0969

10. Butyryl-[acyl-carrier protein]:malonyl-CoA C-acyltransferase(decarboxylating, oxoacyl- and enoyl-reducing and thioester-hydrolysing), EC 1.3.1.10
   H(+) + But-2-enoyl-[acyl-carrier protein] + NADPH ⇌ Butyryl-[acp] + NADP(+)  (intracellular)
   Genes: LMOSLCC2540_1771 or LMOSLCC2540_0813 or LMOSLCC2540_0969

11. Butyryl-[acyl-carrier protein]:malonyl-CoA C-acyltransferase(decarboxylating, oxoacyl- and enoyl-reducing), EC 1.3.1.9, 2.3.1.86
   H(+) + NADH(2-) + But-2-enoyl-[acyl-carrier protein] ⇌ Butyryl-[acp] + NAD(+)  (intracellular)
   Genes: LMOSLCC2540_0813 or LMOSLCC2540_0969 or LMOSLCC2540_1771

12. butyryl-[acyl-carrier protein]:malonyl-[acyl-carrier-protein] C-acyltransferase (decarboxylating), EC 2.3.1.179, 2.3.1.180, 2.3.1.41, 2.3.1.85, 2.3.1.86
   CO(2) + 3-Oxohexanoyl-[acp] + holo-[acyl-carrier protein] ⇌ carboxyacetyl-[acyl-carrier protein] + Butyryl-[acp]  (intracellular)
   Genes: LMOSLCC2540_2300

13. Decanoyl-[acyl-carrier protein]:malonyl-[acyl-carrier-protein] C-acyltransferase (decarboxylating), EC 2.3.1.179, 2.3.1.180, 2.3.1.41, 2.3.1.85, 2.3.1.86
   CO(2) + 3-Oxododecanoyl-[acp] + holo-[acyl-carrier protein] ⇌ decanoyl-[acyl-carrier protein] + carboxyacetyl-[acyl-carrier protein]  (intracellular)
   Genes: LMOSLCC2540_2300

14. Decanoyl-[acyl-carrier protein]:malonyl-CoA C-acyltransferase(decarboxylating, oxoacyl- and enoyl-reducing), EC 1.3.1.9, 2.3.1.86
   H(+) + NADH(2-) + trans-Dec-2-enoyl-[acp] ⇌ decanoyl-[acyl-carrier protein] + NAD(+)  (intracellular)
   Genes: LMOSLCC2540_0813 or LMOSLCC2540_0969 or LMOSLCC2540_1771

15. Decanoyl-[acyl-carrier protein]:malonyl-CoA C-acyltransferase(decarboxylating, oxoacyl- and enoyl-reducing and thioester-hydrolysing), EC 1.3.1.10, 2.3.1.85
   H(+) + trans-Dec-2-enoyl-[acp] + NADPH ⇌ decanoyl-[acyl-carrier protein] + NADP(+)  (intracellular)
   Genes: LMOSLCC2540_1771 or LMOSLCC2540_0813 or LMOSLCC2540_0969

16. Tetradecanoyl-[acyl-carrier protein]:malonyl-CoA C-acyltransferase(decarboxylating, oxoacyl- and enoyl-reducing and thioester-hydrolysing), EC 1.3.1.10, 2.3.1.85
   H(+) + trans-Tetradec-2-enoyl-[acp] + NADPH ⇌ NADP(+) + myristoyl-[acyl-carrier protein]  (intracellular)
   Genes: LMOSLCC2540_1771 or LMOSLCC2540_0813 or LMOSLCC2540_0969

17. Tetradecanoyl-[acyl-carrier protein]:malonyl-CoA C-acyltransferase(decarboxylating, oxoacyl- and enoyl-reducing), EC 1.3.1.9, 2.3.1.86
   H(+) + NADH(2-) + trans-Tetradec-2-enoyl-[acp] ⇌ myristoyl-[acyl-carrier protein] + NAD(+)  (intracellular)
   Genes: LMOSLCC2540_0813 or LMOSLCC2540_0969 or LMOSLCC2540_1771

18. Octanoyl-[acyl-carrier protein]:malonyl-CoA C-acyltransferase(decarboxylating, oxoacyl- and enoyl-reducing), EC 1.3.1.9, 2.3.1.86
   H(+) + NADH(2-) + trans-Oct-2-enoyl-[acp] ⇌ NAD(+) + octanoyl-[acyl-carrier protein]  (intracellular)
   Genes: LMOSLCC2540_0813 or LMOSLCC2540_0969 or LMOSLCC2540_1771

19. Hexanoyl-[acyl-carrier protein]:malonyl-CoA C-acyltransferase(decarboxylating, oxoacyl- and enoyl-reducing), EC 1.3.1.9, 2.3.1.86
   H(+) + NADH(2-) + trans-Hex-2-enoyl-[acp] ⇌ Hexanoyl-[acp] + NAD(+)  (intracellular)
   Genes: LMOSLCC2540_0813 or LMOSLCC2540_0969 or LMOSLCC2540_1771

20. Hexanoyl-[acyl-carrier protein]:oxoacyl- and enoyl-reducing and thioester-hydrolysing), EC 1.3.1.10, 2.3.1.85
   H(+) + trans-Hex-2-enoyl-[acp] + NADPH ⇌ Hexanoyl-[acp] + NADP(+)  (intracellular)
   Genes: LMOSLCC2540_1771 or LMOSLCC2540_0813 or LMOSLCC2540_0969

21. hexanoyl-[acyl-carrier protein]:malonyl-[acyl-carrier-protein] C-acyltransferase (decarboxylating), EC 2.3.1.179, 2.3.1.180, 2.3.1.41, 2.3.1.85, 2.3.1.86
   CO(2) + 3-Oxooctanoyl-[acp] + holo-[acyl-carrier protein] ⇌ carboxyacetyl-[acyl-carrier protein] + Hexanoyl-[acp]  (intracellular)
   Genes: LMOSLCC2540_2300

22. Octanoyl-[acyl-carrier protein]:malonyl-[acyl-carrier-protein] C-acyltransferase (decarboxylating), EC 2.3.1.179, 2.3.1.180, 2.3.1.41, 2.3.1.85, 2.3.1.86
   CO(2) + 3-Oxodecanoyl-[acp] + holo-[acyl-carrier protein] ⇌ carboxyacetyl-[acyl-carrier protein] + octanoyl-[acyl-carrier protein]  (intracellular)
   Genes: LMOSLCC2540_2300

23. Malonyl-CoA:[acyl-carrier-protein] S-malonyltransferase, EC 2.3.1.0, 2.3.1.39, 2.3.1.85, 2.3.1.86
   CoA + carboxyacetyl-[acyl-carrier protein] ⇌ malonyl-CoA(5-) + holo-[acyl-carrier protein]  (intracellular)
   Genes: LMOSLCC2540_1890

24. Acetyl-CoA:carbon-dioxide ligase (ADP-forming), EC 6.4.1.2
   H(+) + malonyl-CoA(5-) + ADP + phosphate ⇌ acetyl-CoA(4-) + ATP + bicarbonate  (intracellular)
   Genes: LMOSLCC2540_1406 or LMOSLCC2540_1407 or LMOSLCC2540_1652 or LMOSLCC2540_1653

25. Octanoyl-[acyl-carrier protein]:malonyl-CoA C-acyltransferase(decarboxylating, oxoacyl- and enoyl-reducing and thioester-hydrolysing), EC 1.3.1.10, 2.3.1.85
   H(+) + trans-Oct-2-enoyl-[acp] + NADPH ⇌ NADP(+) + octanoyl-[acyl-carrier protein]  (intracellular)
   Genes: LMOSLCC2540_1771 or LMOSLCC2540_0813 or LMOSLCC2540_0969

26. R07763, EC 1.1.1.100
   H(+) + 3-Oxostearoyl-[acp] + NADPH ⇌ 3-Hydroxyoctadecanoyl-[acp] + NADP(+)  (intracellular)
   Genes: LMOSLCC2540_1446 or LMOSLCC2540_1889 or LMOSLCC2540_2865

27. R07764, EC 4.2.1.134
   H2O + (2E)-Octadecenoyl-[acp] ⇌ 3-Hydroxyoctadecanoyl-[acp]  (intracellular)
   Genes: LMOSLCC2540_2557

28. (3R)-3-Hydroxypalmitoyl-[acyl-carrier-protein]:NADP+ oxidoreductase, EC 1.1.1.100, 2.3.1.85, 2.3.1.86
   H(+) + 3-oxopalmitoyl-[acyl-carrier protein] + NADPH ⇌ (3R)-3-Hydroxypalmitoyl-[acyl-carrier protein] + NADP(+)  (intracellular)
   Genes: LMOSLCC2540_1446 or LMOSLCC2540_1889 or LMOSLCC2540_2865

29. (3R)-3-Hydroxypalmitoyl-[acyl-carrier-protein] hydro-lyase, EC 2.3.1.85, 2.3.1.86, 4.2.1.59, 4.2.1.61
   H2O + trans-Hexadec-2-enoyl-[acp] ⇌ (3R)-3-Hydroxypalmitoyl-[acyl-carrier protein]  (intracellular)
   Genes: LMOSLCC2540_2557

30. (3R)-3-Hydroxytetradecanoyl-[acyl-carrier-protein]:NADP+ oxidoreductase, EC 1.1.1.100, 2.3.1.85, 2.3.1.86
   H(+) + 3-Oxotetradecanoyl-[acp] + NADPH ⇌ (3R)-3-Hydroxytetradecanoyl-[acyl-carrier protein] + NADP(+)  (intracellular)
   Genes: LMOSLCC2540_1446 or LMOSLCC2540_1889 or LMOSLCC2540_2865

31. (3R)-3-Hydroxypalmitoyl-[acyl-carrier-protein] hydro-lyase, EC 2.3.1.85, 2.3.1.86, 4.2.1.59, 4.2.1.61
   H2O + trans-Tetradec-2-enoyl-[acp] ⇌ (3R)-3-Hydroxytetradecanoyl-[acyl-carrier protein]  (intracellular)
   Genes: LMOSLCC2540_2557

32. (3R)-3-Hydroxydodecanoyl-[acyl-carrier-protein]:NADP+ oxidoreductase, EC 1.1.1.100, 2.3.1.85, 2.3.1.86
   H(+) + 3-Oxododecanoyl-[acp] + NADPH ⇌ (R)-3-Hydroxydodecanoyl-[acp] + NADP(+)  (intracellular)
   Genes: LMOSLCC2540_1446 or LMOSLCC2540_1889 or LMOSLCC2540_2865

33. (3R)-3-Hydroxybutanoyl-[acyl-carrier-protein] hydro-lyase, EC 2.3.1.85, 2.3.1.86, 4.2.1.58, 4.2.1.59, 4.2.1.60, 4.2.1.61
   H2O + trans-Dodec-2-enoyl-[acp] ⇌ (R)-3-Hydroxydodecanoyl-[acp]  (intracellular)
   Genes: LMOSLCC2540_2557

34. (3R)-3-Hydroxydecanoyl-[acyl-carrier-protein]:NADP+ oxidoreductase, EC 1.1.1.100, 2.3.1.85, 2.3.1.86
   H(+) + 3-Oxodecanoyl-[acp] + NADPH ⇌ (3R)-3-Hydroxydecanoyl-[acyl-carrier protein] + NADP(+)  (intracellular)
   Genes: LMOSLCC2540_1446 or LMOSLCC2540_1889 or LMOSLCC2540_2865

35. (3R)-3-Hydroxybutanoyl-[acyl-carrier-protein] hydro-lyase, EC 2.3.1.85, 2.3.1.86, 4.2.1.58, 4.2.1.59, 4.2.1.60, 4.2.1.61
   H2O + trans-Dec-2-enoyl-[acp] ⇌ (3R)-3-Hydroxydecanoyl-[acyl-carrier protein]  (intracellular)
   Genes: LMOSLCC2540_2557

36. (3R)-3-Hydroxyoctanoyl-[acyl-carrier-protein]:NADP+ oxidoreductase, EC 1.1.1.100, 2.3.1.85, 2.3.1.86
   H(+) + 3-Oxooctanoyl-[acp] + NADPH ⇌ (3R)-3-Hydroxyoctanoyl-[acyl-carrier protein] + NADP(+)  (intracellular)
   Genes: LMOSLCC2540_1446 or LMOSLCC2540_1889 or LMOSLCC2540_2865

37. (3R)-3-Hydroxybutanoyl-[acyl-carrier-protein] hydro-lyase, EC 2.3.1.85, 2.3.1.86, 4.2.1.58, 4.2.1.59, 4.2.1.61
   H2O + trans-Oct-2-enoyl-[acp] ⇌ (3R)-3-Hydroxyoctanoyl-[acyl-carrier protein]  (intracellular)
   Genes: LMOSLCC2540_2557

38. (3R)-3-Hydroxyhexanoyl-[acyl-carrier-protein]:NADP+ oxidoreductase, EC 1.1.1.100, 2.3.1.85, 2.3.1.86
   H(+) + 3-Oxohexanoyl-[acp] + NADPH ⇌ (R)-3-Hydroxyhexanoyl-[acp] + NADP(+)  (intracellular)
   Genes: LMOSLCC2540_1446 or LMOSLCC2540_1889 or LMOSLCC2540_2865

39. (3R)-3-Hydroxybutanoyl-[acyl-carrier-protein] hydro-lyase, EC 2.3.1.85, 2.3.1.86, 4.2.1.58, 4.2.1.59
   H2O + trans-Hex-2-enoyl-[acp] ⇌ (R)-3-Hydroxyhexanoyl-[acp]  (intracellular)
   Genes: LMOSLCC2540_2557

40. (3R)-3-Hydroxybutanoyl-[acyl-carrier protein]:NADP+ oxidoreductase, EC 1.1.1.100, 2.3.1.85, 2.3.1.86
   H(+) + acetoacetyl-[acyl-carrier protein] + NADPH ⇌ NADP(+) + (3R)-3-Hydroxybutanoyl-[acyl-carrier protein]  (intracellular)
   Genes: LMOSLCC2540_1446 or LMOSLCC2540_1889 or LMOSLCC2540_2865

41. (3R)-3-Hydroxybutanoyl-[acyl-carrier-protein] hydro-lyase, EC 4.2.1.58, 4.2.1.59
   H2O + But-2-enoyl-[acyl-carrier protein] ⇌ (3R)-3-Hydroxybutanoyl-[acyl-carrier protein]  (intracellular)
   Genes: LMOSLCC2540_2557

42. R07765, EC 1.3.1.93
   H(+) + NADH(2-) + (2E)-Octadecenoyl-[acp] ⇌ Octadecanoyl-[acyl-carrier protein] + NAD(+)  (intracellular)
   Genes: LMOSLCC2540_0969 or LMOSLCC2540_0813

Genes: LMOSLCC2540_0813, LMOSLCC2540_0969, LMOSLCC2540_1771, LMOSLCC2540_2557, LMOSLCC2540_2300, LMOSLCC2540_1446, LMOSLCC2540_1889, LMOSLCC2540_2865, LMOSLCC2540_2301, LMOSLCC2540_1890, LMOSLCC2540_1406, LMOSLCC2540_1407, LMOSLCC2540_1652, LMOSLCC2540_1653

Subsystem: Fatty acid biosynthesis